Ribosome - Saccharolobus solfataricus SARC-B
KEGG pathway ssol03010
Organism: Saccharolobus solfataricus SARC-B (Prokaryotes > Archaea > Thermoproteota > Saccharolobus)
The steps and any description are KEGG's general ones. This genome's genes are matched to them by orthology.
Class: Genetic Information Processing > Translation

## Genes
* SULB_2020: 16S ribosomal RNA [K01977]
* SULB_2021: 23S ribosomal RNA [K01980]
* rrf (SULB_1111): 5S ribosomal RNA [K01985]
* SULB_1829: 30S ribosomal protein S3ae [K02984]
* SULB_1793: 30S ribosomal protein S4e [K02987]
* SULB_1435: 30S ribosomal protein S6e [K02991]
* SULB_1178: 30S ribosomal protein S8e [K02995]
* SULB_1304: 30S ribosomal protein S17e [K02962]
* SULB_1372: 30S ribosomal protein S19e [K02966]
* SULB_1456: 30S ribosomal protein S24e [K02974]
* SULB_1445: 30S ribosomal protein S25e [K02975]
* SULB_1665: 30S ribosomal protein S26e [K02976]
* SULB_2056: 30S ribosomal protein S27e [K02978]
* SULB_03265: 30S ribosomal protein S27ae [K02977]
* SULB_1250: 30S ribosomal protein S28e [K02979]
* SULB_1947: 30S ribosomal protein S30e [K02983]
* SULB_1085: 30S ribosomal protein S2 [K02967]
* SULB_1799: 30S ribosomal protein S3 [K02982]
* SULB_1092: 30S ribosomal protein S4 [K02986]
* SULB_1785: 30S ribosomal protein S5 [K02988]
* SULB_1238: 30S ribosomal protein S7 [K02992]
* SULB_1790: 30S ribosomal protein S8 [K02994]
* SULB_1087: 30S ribosomal protein S9 [K02996]
* SULB_1236: 30S ribosomal protein S10 [K02946]
* SULB_1091: 30S ribosomal protein S11 [K02948]
* SULB_1240: 30S ribosomal protein S12 [K02950]
* SULB_1093: 30S ribosomal protein S13 [K02952]
* SULB_1791: 30S ribosomal protein S14 [K02954]
* SULB_1433: 30S ribosomal protein S15 [K02956]
* SULB_1796: 30S ribosomal protein S17 [K02961]
* SULB_1801: 30S ribosomal protein S19 [K02965]
* SULB_1804: 50S ribosomal protein L4 [K02930]
* SULB_1107: 50S ribosomal protein L7ae [K02936]
* SULB_1315: 50S ribosomal protein L16 [K02866]
* SULB_1418: 50S ribosomal protein L14e [K02875]
* SULB_1826: 50S ribosomal protein L15e [K02877]
* SULB_1089: 50S ribosomal protein L18e [K02883]
* SULB_1367: 50S ribosomal protein L18a [K02944]
* SULB_1787: 50S ribosomal protein L19e [K02885]
* SULB_1835: 50S ribosomal protein L21e [K02889]
* SULB_1249: 50S ribosomal protein L24e [K02896]
* SULB_1242: 50S ribosomal protein L30e [K02908]
* SULB_1369: 50S ribosomal protein L31e [K02910]
* SULB_1788: 50S ribosomal protein L32e [K02912]
* SULB_1779: 50S ribosomal protein L34e [K02915]
* SULB_03395: 50S ribosomal protein L37e [K02922]
* SULB_1817: 50S ribosomal protein L37ae [K02921]
* SULB_1370: 50S ribosomal protein L39e [K02924]
* SULB_03230: 50S ribosomal protein L40e [K02927]
* SULB_2055: 50S ribosomal protein L44e [K02929]
* SULB_1361: 50S ribosomal protein L1 [K02863]
* SULB_1802: 50S ribosomal protein L2 [K02886]
* SULB_1805: 50S ribosomal protein L3 [K02906]
* SULB_1792: 50S ribosomal protein L5 [K02931]
* SULB_1789: 50S ribosomal protein L6 [K02933]
* SULB_1360: 50S ribosomal protein L10 [K02864]
* SULB_1362: 50S ribosomal protein L11 [K02867]
* SULB_1359: 50S ribosomal protein P1 [K02869]
* SULB_1088: 50S ribosomal protein L13 [K02871]
* SULB_1795: 50S ribosomal protein L14 [K02874]
* SULB_1783: 50S ribosomal protein L15 [K02876]
* SULB_1786: 50S ribosomal protein L18 [K02881]
* SULB_1800: 50S ribosomal protein L22 [K02890]
* SULB_1803: 50S ribosomal protein L23 [K02892]
* SULB_1794: 50S ribosomal protein L24 [K02895]
* rpmC (SULB_1798): 50S ribosomal protein L29 [K02904]
* rpmD (SULB_1784): 50S ribosomal protein L30 [K02907]
